Fructose and mannose metabolism in Helicobacter pylori PeCan18
Subsystem of Path2Models BMID000000142555, a genome-scale metabolic model of Helicobacter pylori PeCan18. It holds 12 reactions and 8 genes.
The model assigns no subsystems; reactions are grouped by the KEGG pathway of their KEGG reaction, so a group may be only a fragment of its pathway. Arrows are two-way because the pipeline did not curate directions.

1. D-fructose-1,6-bisphosphate D-glyceraldehyde-3-phosphate-lyase (glycerone-phosphate-forming), EC 4.1.2.13
   D-fructofuranose 1,6-bisphosphate(4-) <-> D-glyceraldehyde 3-phosphate + glycerone phosphate  (intracellular)
   Genes: HPPC18_00880

2. D-glyceraldehyde-3-phosphate aldose-ketose-isomerase, EC 5.3.1.1
   glycerone phosphate <-> D-glyceraldehyde 3-phosphate  (intracellular)
   Genes: HPPC18_00965

3. D-Fructose 1-phosphate D-glyceraldehyde-3-phosphate-lyase, EC 4.1.2.13
   D-glyceraldehyde + glycerone phosphate <-> D-fructofuranose 1-phosphate(2-)  (intracellular)
   Genes: HPPC18_00880

4. L-Fuculose-1-phosphate lactaldehyde-lyase, EC 4.1.2.17
   (S)-lactaldehyde + glycerone phosphate <-> L-fuculose 1-phosphate(2-)  (intracellular)
   Genes: HPPC18_00585

5. D-Fructose-1,6-bisphosphate 1-phosphohydrolase, EC 3.1.3.11
   H2O + D-fructofuranose 1,6-bisphosphate(4-) <-> beta-D-fructofuranose 6-phosphate(2-) + phosphate  (intracellular)
   Genes: HPPC18_06840

6. ATP:D-fructose-6-phosphate 1-phosphotransferase, EC 2.7.1.11
   H(+) + D-fructofuranose 1,6-bisphosphate(4-) + ADP <-> ATP + beta-D-fructofuranose 6-phosphate(2-)  (intracellular)
   Genes: HPPC18_06840

7. diphosphate:D-fructose-6-phosphate 1-phosphotransferase, EC 2.7.1.90
   H(+) + D-fructofuranose 1,6-bisphosphate(4-) + phosphate <-> diphosphate(3-) + beta-D-fructofuranose 6-phosphate(2-)  (intracellular)
   Genes: HPPC18_06840

8. GTP:alpha-D-mannose-1-phosphate guanylyltransferase, EC 2.7.7.13
   H(+) + GTP + alpha-D-mannose 1-phosphate(2-) <-> diphosphate(3-) + GDP-alpha-D-mannose  (intracellular)
   Genes: HPPC18_00195

9. GDP-mannose 4,6-hydro-lyase (GDP-4-dehydro-6-deoxy-D-mannose-forming), EC 4.2.1.47
   H2O + GDP-4-dehydro-6-deoxy-alpha-D-mannose(2-) <-> GDP-alpha-D-mannose  (intracellular)
   Genes: HPPC18_00200

10. GDP:D-mannose-1-phosphate guanylyltransferase, EC 2.7.7.22
   H(+) + GDP-alpha-D-mannose + phosphate <-> H(+) + GDP(2-) + alpha-D-mannose 1-phosphate(2-)  (intracellular)
   Genes: HPPC18_00195

11. D-mannose 6-phosphate 1,6-phosphomutase, EC 5.4.2.8
   alpha-D-mannose 1-phosphate(2-) <-> D-mannopyranose 6-phosphate(2-)  (intracellular)
   Genes: HPPC18_06365

12. GDP-L-fucose:NADP+ 4-oxidoreductase (3,5-epimerizing), EC 1.1.1.271
   H(+) + GDP-4-dehydro-6-deoxy-alpha-D-mannose(2-) + NADPH <-> GDP-beta-L-fucose(2-) + NADP(+)  (intracellular)
   Genes: HPPC18_00205